sucrose degradation III (sucrose invertase) in an organism or community that the file does not name
Subsystem of VYCS01-draft (chinnyy/Gapseq_sponge_MAGs), a genome-scale metabolic model of an organism or community that the file does not name. It holds 7 reactions and 2 genes.

- ATP + D-Fructose => H+ + ADP + D-fructose-6-phosphate in the cytosol. ATP:D-fructose 6-phosphotransferase (EC 2.7.1.4), encoded by contig_1_687177_688019.
- D-glucose-6-phosphate <=> D-fructose-6-phosphate in the cytosol. D-glucose-6-phosphate aldose-ketose-isomerase (EC 5.3.1.9), encoded by contig_1_394421_393117.
- beta-D-Glucose 6-phosphate <=> D-fructose-6-phosphate in the cytosol. beta-D-Glucose 6-phosphate ketol-isomerase (EC 5.3.1.9), encoded by contig_1_394421_393117.
- D-glucose-6-phosphate <=> beta-D-Glucose 6-phosphate in the cytosol. alpha-D-Glucose 6-phosphate ketol-isomerase (EC 5.3.1.9), encoded by contig_1_394421_393117.
- ATP + D-Fructose => H+ + ADP + 6-O-phosphonato-beta-D-fructofuranose in the cytosol. ATP:D-fructose 6-phosphotransferase (EC 2.7.1.4), encoded by contig_1_687177_688019.
- 6-O-phosphonato-alpha-D-glucopyranose <=> 6-O-phosphonato-beta-D-fructofuranose in the cytosol. alpha-D-Glucose 6-phosphate ketol-isomerase (EC 5.3.1.9), encoded by contig_1_394421_393117.
- ATP + FRUCTOSE => H+ + ADP + 6-O-phosphonato-beta-D-fructofuranose in the cytosol. ATP:D-fructose 6-phosphotransferase (EC 2.7.1.4), encoded by contig_1_687177_688019.

Genes: contig_1_687177_688019, contig_1_394421_393117